Reactions with no subsystem in Enterococcus faecalis ERV85
Subsystem of AGORA2 Enterococcus faecalis ERV85, a genome-scale metabolic model of Enterococcus faecalis ERV85, version 2.01. It holds 16 reactions and 19 genes.

1. ATP synthase (four protons for one ATP), EC 3.6.3.14
   ADP [cytosol] + 4 H+ [extracellular space] + phosphate [cytosol] => ATP [cytosol] + H2O [cytosol] + 3 H+ [cytosol]
   Genes: HMPREF1342_RS06080 and unknown gene and HMPREF1342_RS06090 and (WP_002356559.1 or HMPREF1342_RS06095) and HMPREF1342_RS06075 and unknown gene and HMPREF1342_RS06085 and unknown genes

2. cytochrome oxidase bd (ubiquinol-8: 2 protons), EC 1.10.3.14
   2 H+ [cytosol] + 0.5 O2 [cytosol] + Ubiquinol-8 [cytosol] => H2O [cytosol] + 2 H+ [extracellular space] + Ubiquinone-8 [cytosol]
   Genes: 1134799.3.1415.peg or 1134799.3.1416.peg

3. Fe2 NAD oxidoreductase
   2 Fe2+ + H+ + NAD+ <=> 2 Fe3+ + NADH  (cytosol)
   Genes: HMPREF1342_RS04095 or HMPREF1342_RS16850

4. bio1
   0.0079397 10-Formyltetrahydrofolate + 0.0079397 2-Demethylmenaquinone 8 + 0.0079397 5-Methyltetrahydrofolate + 0.0079397 acyl carrier protein + 0.0018061 Peptidoglycan polymer (n subunits) + 0.0079397 Adenosylcobalamin + 0.0018061 Anteisoheptadecanoyllipoteichoic acid (n=24), linked, unsubstituted + 0.0018061 Anteisoheptadecanoyllipoteichoic acid (n=24), linked, N-acetyl-D-glucosamine + 0.0018061 Anteisoheptadecanoyllipoteichoic acid (n=24), linked, D-alanine substituted + 0.0018061 Anteisoheptadecanoyllipoteichoic acid (n=24), linked, glucose substituted + 0.26756 L-alanine + 0.0079397 S-Adenosyl-L-methionine + 0.1934 L-arginine + 0.14833 L-asparagine + 0.14833 L-aspartate + 41.2914 ATP + 0.0079397 calcium(2+) + 0.0079397 Chloride + 0.0085871 cardiolipin (tetraoctadecanoyl, n-C18:0) + 0.0085871 cardiolipin (14-methyl-hexadecanoyl, anteiso-C17) + 0.0085871 cardiolipin (15-methyl-hexadecanoyl, iso-C17) + 0.0079397 CoA + 0.0079397 Co2+ + 0.026124 CTP + 0.0079397 Cu2+ + 0.056954 L-cysteine + 0.016852 dATP + 0.010025 dCTP + 0.010025 dGTP + DNA replication + 0.016852 dTTP + 0.0079397 FAD + 0.0079397 Fe2+ + 0.0079397 Fe3+ + 0.261 L-glutamine + 0.261 L-glutamate + 0.40933 Glycine + 0.0018061 glycerol teichoic acid (n=45), linked, unsubstituted + 0.0018061 glycerol teichoic acid (n=45), linked, D-ala substituted + 0.0018061 glycerol teichoic acid (n=45), linked, glucose substituted + 0.0079397 Reduced glutathione + 0.042403 GTP + 41.257 H+ + 0.081948 L-histidine + 0.0018061 Isoheptadecanoyllipoteichoic acid (n=24), linked, unsubstituted + 0.0018061 Isoheptadecanoyllipoteichoic acid (n=24), linked, N-acetyl-D-glucosamine + 0.0018061 Isoheptadecanoyllipoteichoic acid (n=24), linked, D-alanine substituted + 0.0018061 Isoheptadecanoyllipoteichoic acid (n=24), linked, glucose substituted + 0.27043 L-isoleucine + 0.0079397 potassium + 0.34746 L-leucine + 0.3237 L-lysine + 0.1135 L-methionine + 0.0079397 magnesium + 0.0079397 Mn2+ + 0.0079397 Menaquinone 8 + 0.0079397 NAD+ + 0.0079397 NADP+ + 0.0085871 phosphatidylethanolamine (dioctadecanoyl, n-C18:0) + 0.0085871 Phosphatidylethanolamine (14-methyl-hexadecanoyl, anteiso-C17) + 0.0085871 Phosphatidylethanolamine (15-methyl-hexadecanoyl, iso-C17) + 0.0085871 Phosphatidylglycerol (dioctadecanoyl, n-C18:0) + 0.0085871 Phosphatidylglycerol (14-methyl-hexadecanoyl, anteiso-C17) + 0.0085871 Phosphatidylglycerol (15-methyl-hexadecanoyl, iso-C17) + 0.17619 L-phenylalanine + 0.0079397 Protoheme + 0.16103 L-proline + Protein biosynthesis + 0.0079397 Putrescine + 0.0079397 Pyridoxal 5-phosphate + 0.0079397 Ubiquinone-8 + 0.0079397 Riboflavin + RNA transcription + 0.21675 L-serine + 0.0079397 Siroheme + 0.0079397 sulfate + 0.0079397 Spermidine + 0.0018061 Stearoyllipoteichoic acid (n=24), linked, unsubstituted + 0.0018061 Stearoyllipoteichoic acid (n=24), linked, N-acetyl-D-glucosamine + 0.0018061 Stearoyllipoteichoic acid (n=24), linked, D-alanine substituted + 0.0018061 Stearoyllipoteichoic acid (n=24), linked, glucose substituted + 0.0018061 minor teichoic acid (acetylgalactosamine glucose phosphate, n=30) + 0.0079397 5,6,7,8-Tetrahydrofolate + 0.0079397 Thiamine diphosphate + 0.18684 L-threonine + 0.054496 L-tryptophan + 0.11104 L-tyrosine + 0.0018061 Undecaprenyl diphosphate + 0.028225 UTP + 0.30772 L-valine + 0.0079397 Zinc => 0.0072242 Peptidoglycan polymer (n-1 subunits) + 41.257 ADP + 0.0079397 apoprotein + Produced biomass + 0.0079397 Cobinamide + 0.0079397 5,6-Dimethylbenzimidazole + 45.354 H2O + 41.2491 phosphate + 0.1849 Diphosphate  (cytosol)

5. flavin reductase (NAD), EC 1.5.1.36, 1.5.1.41
   H+ + NADH + Riboflavin => NAD+ + Reduced riboflavin  (cytosol)
   Genes: HMPREF1342_RS07095

6. frdo, EC 1.18.1.2
   Reduced ferredoxin + NADP+ => Oxidized ferredoxin + H+ + NADPH  (cytosol)
   Genes: WP_002415843.1

7. hydrogenase (ubiquinone-8: 2 protons), EC 1.12.99.6
   Hydrogen [cytosol] + 2 H+ [cytosol] + Ubiquinone-8 [cytosol] => 2 H+ [extracellular space] + Ubiquinol-8 [cytosol]
   Genes: unknown genes and (WP_002356974.1 or HMPREF1342_RS11285) and unknown genes

8. NADH dehydrogenase (ubiquinone-8 ), EC 1.6.5.3
   H+ + NADH + Ubiquinone-8 => NAD+ + Ubiquinol-8  (cytosol)
   Genes: WP_002360017.1 or HMPREF1342_RS11255 or WP_002354747.1 or HMPREF1342_RS19180

9. NADH dehydrogenase (ubiquinone-8 & 3.5 protons), EC 1.6.5.3
   4.5 H+ [cytosol] + NADH [cytosol] + Ubiquinone-8 [cytosol] => 3.5 H+ [extracellular space] + NAD+ [cytosol] + Ubiquinol-8 [cytosol]
   Genes: WP_002361833.1

10. cytochrome oxidase bd (menaquinol-8: 2 protons), EC 1.10.3.12
   2 H+ [cytosol] + Menaquinol 8 [cytosol] + 0.5 O2 [cytosol] => H2O [cytosol] + 2 H+ [extracellular space] + Menaquinone 8 [cytosol]
   Genes: 1134799.3.1415.peg or 1134799.3.1416.peg

11. NADH dehydrogenase (menaquinone-8 & 0 protons), EC 1.6.5.3
   H+ + Menaquinone 8 + NADH => Menaquinol 8 + NAD+  (cytosol)
   Genes: HMPREF1342_RS19180 or WP_002360017.1 or WP_002354747.1 or HMPREF1342_RS11255

12. Trimethylamine N-oxide reductase (menaquinol 8), EC 1.6.6.9
   H+ + Menaquinol 8 + Trimethylamine N-oxide => H2O + Menaquinone 8 + trimethylamine  (cytosol)

13. NADH dehydrogenase (menaquinone-8 & 2 protons), EC 1.6.5.3
   3 H+ [cytosol] + Menaquinone 8 [cytosol] + NADH [cytosol] => 2 H+ [extracellular space] + Menaquinol 8 [cytosol] + NAD+ [cytosol]
   Genes: WP_002361833.1

14. NADH dehydrogenase (demethylmenaquinone-8 & 2.8 protons), EC 1.6.5.3
   2-Demethylmenaquinone 8 [cytosol] + 3.8 H+ [cytosol] + NADH [cytosol] => 2-Demethylmenaquinol 8 [cytosol] + 2.8 H+ [extracellular space] + NAD+ [cytosol]
   Genes: WP_002361833.1

15. Trimethylamine N-oxide reductase (demethylmenaquinol 8), EC 1.6.6.9
   2-Demethylmenaquinol 8 + H+ + Trimethylamine N-oxide => 2-Demethylmenaquinone 8 + H2O + trimethylamine  (cytosol)

16. NADH dehydrogenase (demethylmenaquinone-8 & 0 protons), EC 1.6.5.3
   2-Demethylmenaquinone 8 + H+ + NADH => 2-Demethylmenaquinol 8 + NAD+  (cytosol)
   Genes: WP_002360017.1 or HMPREF1342_RS11255 or WP_002354747.1 or HMPREF1342_RS19180

Genes: HMPREF1342_RS06080, HMPREF1342_RS06090, WP_002356559.1, HMPREF1342_RS06095, HMPREF1342_RS06075, HMPREF1342_RS06085, 1134799.3.1415.peg, 1134799.3.1416.peg, HMPREF1342_RS04095, HMPREF1342_RS16850, HMPREF1342_RS07095, WP_002415843.1, WP_002356974.1, HMPREF1342_RS11285, HMPREF1342_RS19180, WP_002360017.1, WP_002354747.1, HMPREF1342_RS11255, WP_002361833.1